A KEGG organism pathway
Organism: Bacillus thuringiensis serovar kurstaki YBT-1520 (Prokaryotes > Bacteria > Bacilli > Bacillus)
Derived from the reference map by orthology, which does not show that the pathway is active here.

Reaction sequence 1
(1) Pyruvate + Thiamin diphosphate => 2-(alpha-Hydroxyethyl)thiamine diphosphate. Pyruvate + Thiamin diphosphate <=> 2-(alpha-Hydroxyethyl)thiamine diphosphate + CO2 (R00014, EC 1.2.4.1). Catalysed by pyruvate dehydrogenase E1 component subunit alpha: YBT1520_21095; pyruvate dehydrogenase E1 component subunit beta: YBT1520_21090.
(2) 2-(alpha-Hydroxyethyl)thiamine diphosphate + Enzyme N6-(lipoyl)lysine <=> [Dihydrolipoyllysine-residue acetyltransferase] S-acetyldihydrolipoyllysine + Thiamin diphosphate (R03270, EC 1.2.4.1). Catalysed by pyruvate dehydrogenase E1 component subunit alpha: YBT1520_21095; pyruvate dehydrogenase E1 component subunit beta: YBT1520_21090.
(3) [Dihydrolipoyllysine-residue acetyltransferase] S-acetyldihydrolipoyllysine <=> Acetyl-CoA + Enzyme N6-(dihydrolipoyl)lysine. Acetyl-CoA + Enzyme N6-(dihydrolipoyl)lysine <=> CoA + [Dihydrolipoyllysine-residue acetyltransferase] S-acetyldihydrolipoyllysine (R02569, EC 2.3.1.12). Catalysed by pyruvate dehydrogenase E2 component (dihydrolipoyllysine-residue acetyltransferase): YBT1520_15875, YBT1520_21085.
- Alternative to steps 1-3: Pyruvate => Acetyl-CoA. Pyruvate + CoA + NAD+ <=> Acetyl-CoA + CO2 + NADH + H+ (R00209, EC 1.2.1.104). Catalysed by pyruvate dehydrogenase E1 component subunit alpha: YBT1520_21095; pyruvate dehydrogenase E1 component subunit beta: YBT1520_21090; dihydrolipoyl dehydrogenase: YBT1520_21080, acoL (YBT1520_15880), YBT1520_22140; pyruvate dehydrogenase E2 component (dihydrolipoyllysine-residue acetyltransferase): YBT1520_15875, YBT1520_21085. Alternatively: 2 Reduced ferredoxin + Acetyl-CoA + CO2 + 2 H+ <=> 2 Oxidized ferredoxin + Pyruvate + CoA (R01196, EC 1.2.7.11). Catalysed by 2-oxoglutarate/2-oxoacid ferredoxin oxidoreductase subunit alpha: YBT1520_20060; 2-oxoglutarate/2-oxoacid ferredoxin oxidoreductase subunit beta: YBT1520_20055.
(4) Enzyme N6-(dihydrolipoyl)lysine <=> Enzyme N6-(lipoyl)lysine. Enzyme N6-(dihydrolipoyl)lysine + NAD+ <=> Enzyme N6-(lipoyl)lysine + NADH + H+ (R07618, EC 1.8.1.4). Catalysed by dihydrolipoyl dehydrogenase: YBT1520_21080, acoL, YBT1520_22140.

Reaction sequence 2
(1) Acetyl-CoA <=> Acetyl phosphate. Acetyl-CoA + Orthophosphate <=> CoA + Acetyl phosphate (R00230, EC 2.3.1.8). Catalysed by phosphate acetyltransferase: eutD (YBT1520_28735).
(2) Acetyl phosphate <=> Acetate. ATP + Acetate <=> ADP + Acetyl phosphate (R00315, EC 2.7.2.1). Catalysed by acetate kinase: YBT1520_24495.

Further reactions
- Oxaloacetate <=> (S)-Malate. (S)-Malate + NAD+ <=> Oxaloacetate + NADH + H+ (R00342, EC 1.1.1.37). Catalysed by malate dehydrogenase: YBT1520_24260.
- Phosphoenolpyruvate => Pyruvate. ATP + Pyruvate <=> ADP + Phosphoenolpyruvate (R00200, EC 2.7.1.40). Catalysed by pyruvate kinase: YBT1520_24290, YBT1520_17650.
- Pyruvate => Acetyl phosphate. Pyruvate + Orthophosphate + Oxygen <=> Acetyl phosphate + Hydrogen peroxide + CO2 (R00207, EC 1.2.3.3). Catalysed by pyruvate oxidase: YBT1520_12790.
- Acetyl-CoA + Formate <=> Pyruvate. Acetyl-CoA + Formate <=> CoA + Pyruvate (R00212, EC 2.3.1.54). Catalysed by formate C-acetyltransferase: YBT1520_02845.
- Acetate <=> Acetyl adenylate. ATP + Acetate <=> Diphosphate + Acetyl adenylate (R00316, EC 6.2.1.1). Catalysed by acetyl-CoA synthetase: YBT1520_24535, YBT1520_24630, YBT1520_17110.
- Acetyl adenylate <=> Acetyl-CoA. Acetyl adenylate + CoA <=> AMP + Acetyl-CoA (R00236, EC 6.2.1.1). Catalysed by acetyl-CoA synthetase: YBT1520_24535, YBT1520_24630, YBT1520_17110.
- Acetyl-CoA => Acetoacetyl-CoA. 2 Acetyl-CoA <=> CoA + Acetoacetyl-CoA (R00238, EC 2.3.1.9). Catalysed by acetyl-CoA C-acetyltransferase: YBT1520_19275, YBT1520_21355, YBT1520_28490.
- Acetyl-CoA => (S)-Malate. (S)-Malate + CoA <=> Acetyl-CoA + H2O + Glyoxylate (R00472, EC 2.3.3.9). Catalysed by malate synthase: YBT1520_06425.
- (S)-Malate <=> Pyruvate. (S)-Malate + NAD+ <=> Pyruvate + CO2 + NADH + H+ (R00214, EC 1.1.1.38). Catalysed by malate dehydrogenase (oxaloacetate-decarboxylating): YBT1520_03215, YBT1520_24315, YBT1520_09880.
- Pyruvate => Oxaloacetate. ATP + Pyruvate + HCO3- <=> ADP + Orthophosphate + Oxaloacetate (R00344, EC 6.4.1.1). Catalysed by pyruvate carboxylase: YBT1520_20970.
- Acetate <=> Acetyl-CoA. Succinyl-CoA + Acetate <=> Acetyl-CoA + Succinate (R10343, EC 2.8.3.18). Catalysed by succinyl-CoA:acetate CoA-transferase: YBT1520_10150.
- Acetyl-CoA => Malonyl-CoA. ATP + Acetyl-CoA + HCO3- <=> ADP + Orthophosphate + Malonyl-CoA (R00742, EC 6.4.1.2). Catalysed by acetyl-CoA carboxylase, biotin carboxylase subunit: YBT1520_17135, YBT1520_22250; acetyl-CoA carboxylase carboxyl transferase subunit alpha: YBT1520_24300; acetyl-CoA carboxylase carboxyl transferase subunit beta: YBT1520_24305; acetyl-CoA carboxylase biotin carboxyl carrier protein: YBT1520_17130, YBT1520_22255.
- Acetyl-CoA => alpha-Isopropylmalate. alpha-Isopropylmalate + CoA <=> Acetyl-CoA + 3-Methyl-2-oxobutanoic acid + H2O (R01213, EC 2.3.3.13). Catalysed by 2-isopropylmalate synthase: YBT1520_08095.
- (R)-Lactate => Pyruvate. (R)-Lactate + 2 Ferricytochrome c <=> Pyruvate + 2 Ferrocytochrome c + 2 H+ (R00197, EC 1.1.2.4). Catalysed by D-lactate dehydrogenase (cytochrome): YBT1520_18490.
- Oxaloacetate <=> Phosphoenolpyruvate. ATP + Oxaloacetate <=> ADP + Phosphoenolpyruvate + CO2 (R00341, EC 4.1.1.49). Catalysed by phosphoenolpyruvate carboxykinase (ATP): YBT1520_25160.
- Phosphoenolpyruvate => Pyruvate. Nucleoside triphosphate + Pyruvate <=> NDP + Phosphoenolpyruvate (R02320, EC 2.7.1.40). Catalysed by pyruvate kinase: YBT1520_24290, YBT1520_17650.
- (S)-Malate <=> Fumarate. (S)-Malate <=> Fumarate + H2O (R01082, EC 4.2.1.2). Catalysed by fumarate hydratase, class I: YBT1520_02730; fumarate hydratase, class II: fumC (YBT1520_09735).
- (S)-Malate <=> Oxaloacetate. (S)-Malate + FAD <=> Oxaloacetate + FADH2 (R01257, EC 1.1.5.4). Catalysed by malate dehydrogenase (quinone): YBT1520_14825.
- (S)-Lactate <=> Pyruvate. (S)-Lactate + NAD+ <=> Pyruvate + NADH + H+ (R00703, EC 1.1.1.27). Catalysed by L-lactate dehydrogenase: ldh (YBT1520_25715), ldh (YBT1520_10405), ldh (YBT1520_26575).
- Acetaldehyde <=> Acetyl-CoA. Acetaldehyde + CoA + NAD+ <=> Acetyl-CoA + NADH + H+ (R00228, EC 1.2.1.10). Catalysed by acetaldehyde dehydrogenase / alcohol dehydrogenase: YBT1520_23205.
- Acetaldehyde <=> Acetate. Acetaldehyde + NAD+ + H2O <=> Acetate + NADH + H+ (R00710, EC 1.2.1.3). Catalysed by aldehyde dehydrogenase (NAD+): YBT1520_07520, YBT1520_15510, YBT1520_18880.
- Ethanol <=> Acetaldehyde. Ethanol + NAD+ <=> Acetaldehyde + NADH + H+ (R00754, EC 1.1.1.1). Catalysed by alcohol dehydrogenase: YBT1520_18460; S-(hydroxymethyl)glutathione dehydrogenase / alcohol dehydrogenase: YBT1520_14035; acetaldehyde dehydrogenase / alcohol dehydrogenase: YBT1520_23205; alcohol dehydrogenase, propanol-preferring: YBT1520_12265.
- (R)-S-Lactoylglutathione => (R)-Lactate. (R)-S-Lactoylglutathione + H2O <=> Glutathione + (R)-Lactate (R01736, EC 3.1.2.6). Catalysed by hydroxyacylglutathione hydrolase: YBT1520_18530, YBT1520_22650.
- Methylglyoxal <=> (S)-Lactaldehyde. (S)-Lactaldehyde + NADP+ <=> Methylglyoxal + NADPH + H+ (R02260, EC 1.1.1.283). Catalysed by methylglyoxal/glyoxal reductase: YBT1520_21810, YBT1520_26915, YBT1520_00880.
- (R)-S-Lactoylglutathione <=> Methylglyoxal. (R)-S-Lactoylglutathione <=> Glutathione + Methylglyoxal (R02530, EC 4.4.1.5). Catalysed by lactoylglutathione lyase: YBT1520_27815, YBT1520_11495, YBT1520_13735, YBT1520_14640.

Other genes on the map
- YBT1520_25765: putative 2-ketogluconate reductase YvcT [K00090; EC 1.1.1.79, 1.1.1.81, 1.1.1.215]

Compounds on the reference map, across all species
Pyruvate; Acetyl-CoA; Acetate; Oxaloacetate; Succinate; Formate; Thiamin diphosphate; Phosphoenolpyruvate; Malonyl-CoA; Acetaldehyde; Fumarate; (S)-Malate; (S)-Lactate; Acetyl phosphate; (R)-Lactate; Acetoacetyl-CoA; (S)-Lactaldehyde; Ethanol; Methylglyoxal; (R)-Lactaldehyde; (R)-2-Hydroxybutane-1,2,4-tricarboxylate; (R)-2-Ethylmalate; alpha-Isopropylmalate; Acetylenedicarboxylate; (R)-S-Lactoylglutathione; 2-Hydroxyethylenedicarboxylate; 2-(alpha-Hydroxyethyl)thiamine diphosphate; Acetyl adenylate; 2-Propylmalate; Enzyme N6-(lipoyl)lysine; Enzyme N6-(dihydrolipoyl)lysine; [Dihydrolipoyllysine-residue acetyltransferase] S-acetyldihydrolipoyllysine

Name of this pathway: Pyruvate metabolism - Bacillus thuringiensis serovar kurstaki YBT-1520
KEGG pathway bthr00620
Class: Metabolism > Carbohydrate metabolism

Modules complete in this genome
- Phosphate acetyltransferase-acetate kinase pathway, acetyl-CoA => acetate (M00579)
- Pyruvate oxidation, pyruvate => acetyl-CoA (M00307)

Related pathways
- Glycolysis / Gluconeogenesis; Citrate cycle (TCA cycle); Fatty acid biosynthesis; Alanine, aspartate and glutamate metabolism; Glycine, serine and threonine metabolism; Valine, leucine and isoleucine biosynthesis; Lysine biosynthesis; Glyoxylate and dicarboxylate metabolism; Propanoate metabolism; Butanoate metabolism; Nicotinate and nicotinamide metabolism
